Murein Recycling in an organism or community that the file does not name
Subsystem of 163 (emmaatlls/git_repository_emma), a genome-scale metabolic model of an organism or community that the file does not name. It holds 37 reactions and 40 genes.
The model file names no subsystems; reactions are grouped by the subsystem or pathway that their identifiers have in BiGG, VMH, KEGG or MetaCyc, so a group may be only a fragment of its pathway.

reaction | equation | compartment | EC | gene rule | PMID
D-alanine-D-alanine dipeptidase | D-Alanyl-D-alanine + H2O -> 2 D-Alanine | cytosol | 3.4.13.22 | PLDIME_02147 | -
D alanine D alanine dipeptidase | D-Alanyl-D-alanine + H2O -> 2 D-Alanine | periplasm | 3.4.13.22 | PLDIME_06144 | -
L-alanyl-gamma-L-glutamate peptidase | L-alanine-L-glutamate + H2O -> L-Alanine + L-Glutamate | cytosol | 3.4.13.18 | PLDIME_03342 or PLDIME_05464 | -
Murein D,D-endopeptidase (murein3px4p) (periplasm) | H2O + Two disacharide linked murein units, tripeptide crosslinked tetrapeptide (A2pm->D-ala) (middle of chain) -> Two linked disacharide tetrapeptide and tripeptide murein units (uncrosslinked, middle of chain) | periplasm | - | PLDIME_00233 or PLDIME_00273 or PLDIME_00329 or PLDIME_00471 or PLDIME_00472 or PLDIME_02797 | -
Murein lytic transglycosylase (murein4p3p) (periplasm) | Two linked disacharide tetrapeptide and tripeptide murein units (uncrosslinked, middle of chain) -> N-Acetyl-D-glucosamine(anhydrous)N-Acetylmuramyl-tripeptide + N-Acetyl-D-glucosamine(anhydrous)N-Acetylmuramyl-tetrapeptide | periplasm | - | PLDIME_02627 or PLDIME_02938 or PLDIME_02945 or PLDIME_03351 or PLDIME_03800 or PLDIME_04085 or PLDIME_05484 or PLDIME_05976 | -
N-Acetyl-D-glucosamine(anhydrous)N-Acetylmuramyl-tripeptide amidase (periplasm) | N-Acetyl-D-glucosamine(anhydrous)N-Acetylmuramyl-tripeptide + H2O -> L-alanine-D-glutamate-meso-2,6-diaminoheptanedioate + N-Acetyl-D-glucosamine(anhydrous)N-Acetylmuramic acid | periplasm | - | PLDIME_01610 or PLDIME_02099 or PLDIME_02195 | -
Tripeptide (LalaDgluMdap) transport via ABC system (periplasm) | L-alanine-D-glutamate-meso-2,6-diaminoheptanedioate [periplasm] + ATP [cytosol] + H2O [cytosol] -> L-alanine-D-glutamate-meso-2,6-diaminoheptanedioate [cytosol] + ADP [cytosol] + H+ [cytosol] + Phosphate [cytosol] | several | - | PLDIME_04086 or PLDIME_05486 or PLDIME_05487 or PLDIME_05488 or PLDIME_05489 | -
UDP-N-acetylmuramate:L-alanyl-gamma-D-glutamyl-meso-diaminopimelate ligase | L-alanine-D-glutamate-meso-2,6-diaminoheptanedioate + ATP + UDP-N-acetylmuramate -> ADP + H+ + Phosphate + UDP-N-acetylmuramoyl-L-alanyl-D-gamma-glutamyl-meso-2,6-diaminopimelate | cytosol | - | PLDIME_02921 | -
GlcNAc-anhMurNAc transport in via proton symport (periplasm) | N-Acetyl-D-glucosamine(anhydrous)N-Acetylmuramic acid [periplasm] + H+ [periplasm] -> N-Acetyl-D-glucosamine(anhydrous)N-Acetylmuramic acid [cytosol] + H+ [cytosol] | several | - | PLDIME_00875 | -
N-Acetyl-D-glucosamine(anhydrous)N-Acetylmuramyl beta -1,4-N-acetylglucosaminidase | N-Acetyl-D-glucosamine(anhydrous)N-Acetylmuramic acid + H2O -> N-Acetyl-D-glucosamine + 1,6-anhydrous-N-Acetylmuramate | cytosol | - | PLDIME_04099 | -
N-acetylglucosamine kinase | N-Acetyl-D-glucosamine + ATP -> N-Acetyl-D-glucosamine 6-phosphate + ADP + H+ | cytosol | 2.7.1.59 | - | -
1,6-anhydrous-N-Acetylmuramate kinase | 1,6-anhydrous-N-Acetylmuramate + ATP + H2O -> N-acetylmuramate 6-phosphate + ADP + H+ | cytosol | - | PLDIME_02796 | -
GlcNAc-anhMurNAc tripeptide transport in via proton symport (periplasm) | N-Acetyl-D-glucosamine(anhydrous)N-Acetylmuramyl-tripeptide [periplasm] + H+ [periplasm] -> N-Acetyl-D-glucosamine(anhydrous)N-Acetylmuramyl-tripeptide [cytosol] + H+ [cytosol] | several | - | PLDIME_00875 | -
N-Acetyl-D-glucosamine(anhydrous)N-Acetylmuramyl-tripeptide amidase | N-Acetyl-D-glucosamine(anhydrous)N-Acetylmuramyl-tripeptide + H2O -> L-alanine-D-glutamate-meso-2,6-diaminoheptanedioate + N-Acetyl-D-glucosamine(anhydrous)N-Acetylmuramic acid | cytosol | - | PLDIME_01322 | -
N-Acetyl-D-glucosamine(anhydrous)N-Acetylmuramyl-tripeptide beta -1,4-N-acetylglucosaminidase | N-Acetyl-D-glucosamine(anhydrous)N-Acetylmuramyl-tripeptide + H2O -> N-Acetyl-D-glucosamine + 1,6-anhydrous-N-Acetylmuramyl-tripeptide | cytosol | - | PLDIME_04099 | -
Anhydrous-N-Acetylmuramyl-tripeptide amidase | 1,6-anhydrous-N-Acetylmuramyl-tripeptide + H2O -> L-alanine-D-glutamate-meso-2,6-diaminoheptanedioate + 1,6-anhydrous-N-Acetylmuramate | cytosol | - | PLDIME_01322 | -
N-Acetyl-D-glucosamine(anhydrous)N-Acetylmuramyl-tetrapeptide amidase (periplasm) | N-Acetyl-D-glucosamine(anhydrous)N-Acetylmuramyl-tetrapeptide + H2O -> L-alanine-D-glutamate-meso-2,6-diaminoheptanedioate-D-alanine + N-Acetyl-D-glucosamine(anhydrous)N-Acetylmuramic acid | periplasm | - | PLDIME_01610 or PLDIME_02099 or PLDIME_02195 | -
Tetrapeptide L,D-carboxypeptidase (periplasm) | L-alanine-D-glutamate-meso-2,6-diaminoheptanedioate-D-alanine + H2O -> L-alanine-D-glutamate-meso-2,6-diaminoheptanedioate + D-Alanine | periplasm | - | PLDIME_00472 | -
Tetrapeptide (LalaDgluMdapDala) transport via ABC system (periplasm) | L-alanine-D-glutamate-meso-2,6-diaminoheptanedioate-D-alanine [periplasm] + ATP [cytosol] + H2O [cytosol] -> L-alanine-D-glutamate-meso-2,6-diaminoheptanedioate-D-alanine [cytosol] + ADP [cytosol] + H+ [cytosol] + Phosphate [cytosol] | several | - | PLDIME_04086 or PLDIME_05486 or PLDIME_05487 or PLDIME_05488 or PLDIME_05489 or PLDIME_06138 or PLDIME_06178 | -
Tetrapeptide L,D-carboxypeptidase | L-alanine-D-glutamate-meso-2,6-diaminoheptanedioate-D-alanine + H2O -> L-alanine-D-glutamate-meso-2,6-diaminoheptanedioate + D-Alanine | cytosol | - | PLDIME_02944 | -
UDP-N-acetylmuramate:L-alanyl-gamma-D-glutamyl-meso-diaminopimelate-D-alanine ligase | L-alanine-D-glutamate-meso-2,6-diaminoheptanedioate-D-alanine + ATP + UDP-N-acetylmuramate -> ADP + H+ + Phosphate + UDP-N-acetylmuramoyl-L-alanyl-D-gamma-glutamyl-meso-2,6-diaminopimelate-D-alanine | cytosol | - | PLDIME_02921 | -
UDP-N-acetylmuramoyl-L-alanyl-D-gamma-glutamyl-meso-2,6-diaminopimelate-D-alanine L,D-carboxypeptidase | H2O + UDP-N-acetylmuramoyl-L-alanyl-D-gamma-glutamyl-meso-2,6-diaminopimelate-D-alanine -> D-Alanine + UDP-N-acetylmuramoyl-L-alanyl-D-gamma-glutamyl-meso-2,6-diaminopimelate | cytosol | - | PLDIME_02944 | -
N-Acetyl-D-glucosamine(anhydrous)N-Acetylmuramyl-tetrapeptide L,D-carboxypeptidase (periplasmic) | N-Acetyl-D-glucosamine(anhydrous)N-Acetylmuramyl-tetrapeptide + H2O -> D-Alanine + N-Acetyl-D-glucosamine(anhydrous)N-Acetylmuramyl-tripeptide | periplasm | - | PLDIME_00472 | -
GlcNAc-anhMurNAc tetrapeptide transport in via proton symport (periplasm) | N-Acetyl-D-glucosamine(anhydrous)N-Acetylmuramyl-tetrapeptide [periplasm] + H+ [periplasm] -> N-Acetyl-D-glucosamine(anhydrous)N-Acetylmuramyl-tetrapeptide [cytosol] + H+ [cytosol] | several | - | PLDIME_00875 | -
N-Acetyl-D-glucosamine(anhydrous)N-Acetylmuramyl-tetrapeptide amidase | N-Acetyl-D-glucosamine(anhydrous)N-Acetylmuramyl-tetrapeptide + H2O -> L-alanine-D-glutamate-meso-2,6-diaminoheptanedioate-D-alanine + N-Acetyl-D-glucosamine(anhydrous)N-Acetylmuramic acid | cytosol | - | PLDIME_01322 | -
N-Acetyl-D-glucosamine(anhydrous)N-Acetylmuramyl-tetrapeptide L,D-carboxypeptidase | N-Acetyl-D-glucosamine(anhydrous)N-Acetylmuramyl-tetrapeptide + H2O -> D-Alanine + N-Acetyl-D-glucosamine(anhydrous)N-Acetylmuramyl-tripeptide | cytosol | - | PLDIME_02944 | -
N-Acetyl-D-glucosamine(anhydrous)N-Acetylmuramyl-tetrapeptide beta -1,4-N-acetylglucosaminidase | N-Acetyl-D-glucosamine(anhydrous)N-Acetylmuramyl-tetrapeptide + H2O -> N-Acetyl-D-glucosamine + 1,6-anhydrous-N-Acetylmuramyl-tetrapeptide | cytosol | - | PLDIME_04099 | -
Anhydrous-N-Acetylmuramyl-tetrapeptide amidase | 1,6-anhydrous-N-Acetylmuramyl-tetrapeptide + H2O -> L-alanine-D-glutamate-meso-2,6-diaminoheptanedioate-D-alanine + 1,6-anhydrous-N-Acetylmuramate | cytosol | - | PLDIME_01322 | -
Anhydrous-N-Acetylmuramyl-tetrapeptide L,D-carboxypeptidase | 1,6-anhydrous-N-Acetylmuramyl-tetrapeptide + H2O -> D-Alanine + 1,6-anhydrous-N-Acetylmuramyl-tripeptide | cytosol | - | PLDIME_02944 | -
Murein D,D-endopeptidase (murein5px4p) (periplasm) | H2O + Two disacharide linked murein units, pentapeptide crosslinked tetrapeptide (A2pm->D-ala) (middle of chain) -> Two linked disacharide pentapeptide and tetrapeptide murein units (uncrosslinked, middle of chain) | periplasm | - | PLDIME_00233 or PLDIME_00273 or PLDIME_00329 or PLDIME_00471 or PLDIME_00472 or PLDIME_02797 | -
Murein D,D-endopeptidase (murein4px4px4p) (periplasm) | H2O + Three disacharide linked murein units (tetrapeptide crosslinked tetrapeptide (A2pm->D-ala) & tetrapeptide corsslinked tetrapeptide (A2pm->D-ala)) (middle of chain) -> Three disacharide linked murein units (tetrapeptide crosslinked tetrapeptide (A2pm->D-ala), one uncrosslinked tetrapaptide) (middle of chain) | periplasm | - | PLDIME_00233 or PLDIME_00273 or PLDIME_00329 or PLDIME_00471 or PLDIME_00472 or PLDIME_02797 | -
Murein lytic transglycosylase (murein4px4p4p) (periplasm) | Three disacharide linked murein units (tetrapeptide crosslinked tetrapeptide (A2pm->D-ala), one uncrosslinked tetrapaptide) (middle of chain) -> N-Acetyl-D-glucosamine(anhydrous)N-Acetylmuramyl-tetrapeptide + Two disacharide linked murein units, tetrapeptide corsslinked tetrapeptide (A2pm->D-ala) (middle of chain) | periplasm | - | PLDIME_02627 or PLDIME_02938 or PLDIME_02945 or PLDIME_03351 or PLDIME_03800 or PLDIME_04085 or PLDIME_05484 or PLDIME_05976 | -
Murein D,D-endopeptidase (murein4px4p) (periplasm) | H2O + Two disacharide linked murein units, tetrapeptide corsslinked tetrapeptide (A2pm->D-ala) (middle of chain) -> Two linked disacharide tetrapeptide murein units (uncrosslinked, middle of chain) | periplasm | - | PLDIME_00233 or PLDIME_00273 or PLDIME_00329 or PLDIME_00471 or PLDIME_00472 or PLDIME_02797 | -
Murein lytic transglycosylase (murein4p4p) (periplasm) | Two linked disacharide tetrapeptide murein units (uncrosslinked, middle of chain) -> 2 N-Acetyl-D-glucosamine(anhydrous)N-Acetylmuramyl-tetrapeptide | periplasm | - | PLDIME_02627 or PLDIME_02938 or PLDIME_02945 or PLDIME_03351 or PLDIME_03800 or PLDIME_04085 or PLDIME_05484 or PLDIME_05976 | -
Murein L,D-endopeptidase (murein3px3p) (periplasm) | H2O + Two disacharide linked murein units, tripeptide crosslinked tripeptide (A2pm->A2pm) (middle of chain) -> Two linked disacharide tripeptide murein units (uncrosslinked, middle of chain) | periplasm | - | PLDIME_01065 or PLDIME_01829 or PLDIME_02522 or PLDIME_02524 or PLDIME_03246 or PLDIME_03790 | -
Murein lytic transglycosylase (murein3p3p) (periplasm) | Two linked disacharide tripeptide murein units (uncrosslinked, middle of chain) -> 2 N-Acetyl-D-glucosamine(anhydrous)N-Acetylmuramyl-tripeptide | periplasm | - | PLDIME_02627 or PLDIME_02938 or PLDIME_02945 or PLDIME_03351 or PLDIME_03800 or PLDIME_04085 or PLDIME_05484 or PLDIME_05976 | -
Murein L,D-endopeptidase (murein5px3p) (periplasm) | H2O + Two disacharide linked murein units, pentapeptide corsslinked tripeptide (A2pm->A2pm) (middle of chain) -> Two linked disacharide pentapeptide and tripeptide murein units (uncrosslinked, middle of chain) | periplasm | - | PLDIME_01065 or PLDIME_01829 or PLDIME_02522 or PLDIME_02524 or PLDIME_03246 or PLDIME_03790 | -